One subsystem of B_producta (DriesClose/Validation-PaRMMoSaHN), a genome-scale metabolic model of an organism or community that the file does not name: 4 reactions and 12 genes.

1. L-Alanine:2-oxoglutarate aminotransferase, EC 2.6.1.2
   2-Oxoglutarate + L-Alanine <-> Pyruvate + L-Glutamate  (cytosol)
   Genes: OCPOBL_02380

2. pyruvate ferredoxin oxidoreductase, EC 1.2.7.1, 1.2.7.2
   H+ + CO2 + Acetyl-CoA + 2 Reducedferredoxin <-> Pyruvate + CoA + 2 Oxidizedferredoxin  (cytosol)
   Genes: OCPOBL_25175

3. PDH2, EC 1.2.7.1, 1.2.7.2
   2 H+ + Pyruvate + FMN + CoA -> CO2 + Acetyl-CoA + FMNH2  (cytosol)
   Genes: OCPOBL_25175

4. 2-oxobutanoate:ferredoxin 2-oxidoreductase (CoA-propionylating), EC 1.2.7.1, 1.2.7.2
   CoA + 2-Oxobutyrate + 2 Oxidizedferredoxin -> H+ + CO2 + Propionyl-CoA + 2 Reducedferredoxin  (cytosol)
   Genes: (OCPOBL_00450 or OCPOBL_19105 or OCPOBL_25175 or OCPOBL_28265) and (OCPOBL_00455 or OCPOBL_19100) and (OCPOBL_03960 or OCPOBL_11025 or OCPOBL_18810 or OCPOBL_26950) and OCPOBL_28275

Genes: OCPOBL_02380, OCPOBL_25175, OCPOBL_00450, OCPOBL_19105, OCPOBL_28265, OCPOBL_00455, OCPOBL_19100, OCPOBL_03960, OCPOBL_11025, OCPOBL_18810, OCPOBL_26950, OCPOBL_28275

Subsystem: PWY-8189